A KEGG organism pathway
Organism: Gamma proteobacterium HdN1 (Prokaryotes > Bacteria > other Gammaproteobacteria > unclassified Gammaproteobacteria) (part 1 of 2)
The steps and any description are KEGG's general ones. This genome's genes are matched to them by orthology.

[Reaction sequence 1]
1. L-Aspartate <=> 4-Phospho-L-aspartate. ATP + L-Aspartate <=> ADP + 4-Phospho-L-aspartate (R00480, EC 2.7.2.4). Catalysed by aspartate kinase: lysC (HDN1F_11190).
2. 4-Phospho-L-aspartate <=> L-Aspartate 4-semialdehyde. L-Aspartate 4-semialdehyde + Orthophosphate + NADP+ <=> 4-Phospho-L-aspartate + NADPH + H+ (R02291, EC 1.2.1.11). Catalysed by aspartate-semialdehyde dehydrogenase: asd (HDN1F_16220).
3. L-Aspartate 4-semialdehyde <=> L-2,4-Diaminobutanoate. L-Glutamate + L-Aspartate 4-semialdehyde <=> 2-Oxoglutarate + L-2,4-Diaminobutanoate (R06977, EC 2.6.1.76). Catalysed by diaminobutyrate-2-oxoglutarate transaminase: ectB (HDN1F_15280), ectB (HDN1F_30590).
4. L-2,4-Diaminobutanoate <=> N(gamma)-Acetyldiaminobutyrate. L-2,4-Diaminobutanoate + Acetyl-CoA <=> N(gamma)-Acetyldiaminobutyrate + CoA (R06978, EC 2.3.1.178). Catalysed by L-2,4-diaminobutyric acid acetyltransferase: ectA (HDN1F_30600).
5. N(gamma)-Acetyldiaminobutyrate <=> Ectoine. N(gamma)-Acetyldiaminobutyrate <=> H2O + Ectoine (R06979, EC 4.2.1.108). Catalysed by L-ectoine synthase: ectC (HDN1F_30580).

[Reaction sequence 2]
1. D-Fructose 6-phosphate + D-Glyceraldehyde 3-phosphate <=> D-Erythrose 4-phosphate + D-Xylulose 5-phosphate (R01067, EC 2.2.1.1). Catalysed by transketolase: tktA (HDN1F_36460).
2. D-Erythrose 4-phosphate + D-Fructose 6-phosphate <=> Sedoheptulose 7-phosphate + D-Glyceraldehyde 3-phosphate. Sedoheptulose 7-phosphate + D-Glyceraldehyde 3-phosphate <=> D-Erythrose 4-phosphate + D-Fructose 6-phosphate (R08575, EC 2.2.1.2). Catalysed by transaldolase: tal (HDN1F_33830).
3. Sedoheptulose 7-phosphate + D-Glyceraldehyde 3-phosphate <=> D-Ribose 5-phosphate + D-Xylulose 5-phosphate (R01641, EC 2.2.1.1). Catalysed by transketolase: tktA.
4. D-Xylulose 5-phosphate <=> D-Ribulose 5-phosphate. D-Ribulose 5-phosphate <=> D-Xylulose 5-phosphate (R01529, EC 5.1.3.1). Catalysed by ribulose-phosphate 3-epimerase: rpe (HDN1F_20950).
5. D-Ribulose 5-phosphate <=> D-Ribose 5-phosphate. D-Ribose 5-phosphate <=> D-Ribulose 5-phosphate (R01056, EC 5.3.1.6). Catalysed by ribose 5-phosphate isomerase A: rpiA (HDN1F_01180).

[Reaction sequence 3]
1. Nitrate <=> Nitrite. Nitrite + Acceptor + H2O <=> Nitrate + Reduced acceptor (R00798, EC 1.7.99.-). Catalysed by nitrate reductase / nitrite oxidoreductase, alpha subunit: narG (HDN1F_13240); nitrate reductase / nitrite oxidoreductase, beta subunit: narH (HDN1F_13250); assimilatory nitrate reductase catalytic subunit: narA (HDN1F_25250); nitrate reductase gamma subunit: narI (HDN1F_13270).
2. Nitrite <=> Nitric oxide. Nitric oxide + H2O + Ferricytochrome c <=> Nitrite + Ferrocytochrome c + H+ (R00783, EC 1.7.2.1). Catalysed by nitrite reductase (NO-forming): HDN1F_11850; nitrite reductase (NO-forming) / hydroxylamine reductase: nirS (HDN1F_37070). Alternatively: Nitric oxide + H2O + Oxidized azurin <=> Nitrite + Reduced azurin + H+ (R00785, EC 1.7.2.1). Catalysed by nitrite reductase (NO-forming): HDN1F_11850; nitrite reductase (NO-forming) / hydroxylamine reductase: nirS.
3. Nitric oxide <=> Nitrous oxide. 2 Nitric oxide + 2 Ferrocytochrome c + 2 H+ <=> Nitrous oxide + 2 Ferricytochrome c + H2O (R00294, EC 1.7.2.5). Catalysed by nitric oxide reductase subunit C: norC (HDN1F_37110); nitric oxide reductase subunit B: HDN1F_20450, norB (HDN1F_37100).
4. Nitrous oxide <=> Nitrogen. Nitrogen + 2 Ferricytochrome c + H2O <=> Nitrous oxide + 2 Ferrocytochrome c + 2 H+ (R02804, EC 1.7.2.4). Catalysed by nitrous-oxide reductase: nosZ (HDN1F_37580).

[Reaction sequence 4]
1. Sulfate <=> Adenylyl sulfate. ATP + Sulfate <=> Diphosphate + Adenylyl sulfate (R00529, EC 2.7.7.4). Catalysed by sulfate adenylyltransferase: sat (HDN1F_06470).
2. Adenylyl sulfate <=> 3'-Phosphoadenylyl sulfate. ATP + Adenylyl sulfate <=> ADP + 3'-Phosphoadenylyl sulfate (R00509, EC 2.7.1.25). Catalysed by adenylylsulfate kinase: HDN1F_19040.
3. 3'-Phosphoadenylyl sulfate <=> Sulfite. Thioredoxin + 3'-Phosphoadenylyl sulfate <=> Thioredoxin disulfide + Sulfite + Adenosine 3',5'-bisphosphate (R02021, EC 1.8.4.8). Catalysed by phosphoadenosine phosphosulfate reductase: cysH (HDN1F_04170).
4. Sulfite <=> Hydrogen sulfide. Hydrogen sulfide + 3 NADP+ + 3 H2O <=> Sulfite + 3 NADPH + 3 H+ (R00858, EC 1.8.1.2). Catalysed by sulfite reductase (NADPH) flavoprotein alpha-component: xcysJ (HDN1F_05900), HDN1F_08050; sulfite reductase (NADPH) hemoprotein beta-component: cysI (HDN1F_05910).

[Reaction sequence 5]
1. Nitrate <=> Nitrite. Reaction R00798 (narG, narH, narA, narI), as in step 1 of reaction sequence 3. Alternatively: Nitrate + Hydroquinone <=> Nitrite + Quinone + H2O (R09497, EC 1.7.5.1). Catalysed by nitrate reductase / nitrite oxidoreductase, alpha subunit: narG; nitrate reductase / nitrite oxidoreductase, beta subunit: narH; nitrate reductase gamma subunit: narI.
2. Nitrite <=> Ammonia. Ammonia + 3 NAD+ + 2 H2O <=> Nitrite + 3 NADH + 3 H+ (R00787, EC 1.7.1.15, 1.7.1.4). Catalysed by nitrite reductase (NADH) large subunit: nirB1 (HDN1F_05360); nitrite reductase (NADH) small subunit: nirD1 (HDN1F_05370); nitrite reductase [NAD(P)H] large subunit: nirB2 (HDN1F_25260).

[Reaction sequence 6]
1. Acetyl-CoA <=> Acetyl phosphate. Acetyl-CoA + Orthophosphate <=> CoA + Acetyl phosphate (R00230, EC 2.3.1.8). Catalysed by phosphate acetyltransferase: pta (HDN1F_26040).
2. Acetyl phosphate <=> Acetate. ATP + Acetate <=> ADP + Acetyl phosphate (R00315, EC 2.7.2.1). Catalysed by acetate kinase: HDN1F_26030.

[Reaction sequence 7 (genes listed for only part of it)]
1. CO2 + D-Ribulose 1,5-bisphosphate <=> 3-Phospho-D-glycerate. Reaction R00024. No gene is listed for this step.
2. 3-Phospho-D-glycerate <=> 3-Phospho-D-glyceroyl phosphate. ATP + 3-Phospho-D-glycerate <=> ADP + 3-Phospho-D-glyceroyl phosphate (R01512, EC 2.7.2.3). Catalysed by phosphoglycerate kinase: HDN1F_36440.
3. 3-Phospho-D-glyceroyl phosphate <=> D-Glyceraldehyde 3-phosphate. D-Glyceraldehyde 3-phosphate + Orthophosphate + NAD+ <=> 3-Phospho-D-glyceroyl phosphate + NADH + H+ (R01061, EC 1.2.1.12). Catalysed by glyceraldehyde 3-phosphate dehydrogenase (phosphorylating): gap (HDN1F_15040), gap (HDN1F_33020), HDN1F_36450.
4. D-Glyceraldehyde 3-phosphate <=> Glycerone phosphate (R01015, EC 5.3.1.1). Catalysed by triosephosphate isomerase (TIM): tpiA (HDN1F_08610).
5. D-Glyceraldehyde 3-phosphate + Glycerone phosphate <=> D-Fructose 1,6-bisphosphate. D-Fructose 1,6-bisphosphate <=> Glycerone phosphate + D-Glyceraldehyde 3-phosphate (R01068, EC 4.1.2.13). Catalysed by fructose-bisphosphate aldolase, class II: fba (HDN1F_36430).
6. D-Fructose 1,6-bisphosphate <=> D-Fructose 6-phosphate. D-Fructose 1,6-bisphosphate + H2O <=> D-Fructose 6-phosphate + Orthophosphate (R00762, EC 3.1.3.11). Catalysed by fructose-1,6-bisphosphatase I: cbbfC (HDN1F_31890).
7. D-Fructose 6-phosphate + D-Glyceraldehyde 3-phosphate <=> D-Erythrose 4-phosphate + D-Xylulose 5-phosphate. Reaction R01067 (tktA), as in step 1 of reaction sequence 2.
8. D-Erythrose 4-phosphate + Glycerone phosphate <=> Sedoheptulose 1,7-bisphosphate. Sedoheptulose 1,7-bisphosphate <=> Glycerone phosphate + D-Erythrose 4-phosphate (R01829, EC 4.1.2.13). Catalysed by fructose-bisphosphate aldolase, class II: fba.
9. From the product of step 7: D-Erythrose 4-phosphate + D-Fructose 6-phosphate <=> Sedoheptulose 7-phosphate + D-Glyceraldehyde 3-phosphate. Reaction R08575 (tal), as in step 2 of reaction sequence 2.
10. From the product of step 8: Sedoheptulose 1,7-bisphosphate <=> Sedoheptulose 7-phosphate. Reaction R01845. No gene is listed for this step.
11. Sedoheptulose 7-phosphate + D-Glyceraldehyde 3-phosphate <=> D-Ribose 5-phosphate + D-Xylulose 5-phosphate. Reaction R01641 (tktA), as in step 3 of reaction sequence 2.
12. D-Ribose 5-phosphate <=> D-Ribulose 5-phosphate. Reaction R01056 (rpiA), as in step 5 of reaction sequence 2.
13. From the product of step 11: D-Xylulose 5-phosphate <=> D-Ribulose 5-phosphate. Reaction R01529 (rpe), as in step 4 of reaction sequence 2.
14. D-Ribulose 5-phosphate <=> D-Ribulose 1,5-bisphosphate. Reaction R01523. No gene is listed for this step.

[Reaction sequence 8 (genes listed for only part of it)]
1. Acetyl-CoA <=> Pyruvate. 2 Reduced ferredoxin + Acetyl-CoA + CO2 + 2 H+ <=> 2 Oxidized ferredoxin + Pyruvate + CoA (R01196, EC 1.2.7.11). Catalysed by 2-oxoglutarate/2-oxoacid ferredoxin oxidoreductase subunit alpha: korA (HDN1F_09550); 2-oxoglutarate/2-oxoacid ferredoxin oxidoreductase subunit beta: korB (HDN1F_09560).
2. Pyruvate <=> Phosphoenolpyruvate. ATP + Pyruvate + H2O <=> AMP + Phosphoenolpyruvate + Orthophosphate (R00199, EC 2.7.9.2). Catalysed by pyruvate, water dikinase: ppsA (HDN1F_16850).
3. Phosphoenolpyruvate <=> Oxaloacetate. Reaction R00345. No gene is listed for this step.
4. Oxaloacetate <=> (S)-Malate. (S)-Malate + NAD+ <=> Oxaloacetate + NADH + H+ (R00342, EC 1.1.1.37). Catalysed by malate dehydrogenase: HDN1F_34290.
5. (S)-Malate <=> Fumarate. (S)-Malate <=> Fumarate + H2O (R01082, EC 4.2.1.2). Catalysed by fumarate hydratase, class I: HDN1F_32690; fumarate hydratase, class II: HDN1F_05710.
6. Fumarate <=> Succinate. Quinone + Succinate <=> Hydroquinone + Fumarate (R02164, EC 1.3.5.1). Catalysed by succinate dehydrogenase flavoprotein subunit: sdhA (HDN1F_05860); succinate dehydrogenase iron-sulfur subunit: sdhB (HDN1F_05870); succinate dehydrogenase cytochrome b subunit: sdhC (HDN1F_05840); succinate dehydrogenase membrane anchor subunit: sdhD (HDN1F_05850).
7. Succinate <=> Succinyl-CoA. ATP + Succinate + CoA <=> ADP + Orthophosphate + Succinyl-CoA (R00405, EC 6.2.1.5). Catalysed by succinyl-CoA synthetase alpha subunit: sucD (HDN1F_15640); succinyl-CoA synthetase beta subunit: sucC (HDN1F_15630).
8. Succinyl-CoA <=> 2-Oxoglutarate. 2 Reduced ferredoxin + Succinyl-CoA + CO2 + 2 H+ <=> 2 Oxidized ferredoxin + 2-Oxoglutarate + CoA (R01197, EC 1.2.7.11, 1.2.7.3). Catalysed by 2-oxoglutarate/2-oxoacid ferredoxin oxidoreductase subunit alpha: korA; 2-oxoglutarate/2-oxoacid ferredoxin oxidoreductase subunit beta: korB.
9. 2-Oxoglutarate <=> Isocitrate. Isocitrate + NADP+ <=> 2-Oxoglutarate + CO2 + NADPH + H+ (R00267, EC 1.1.1.42). Catalysed by isocitrate dehydrogenase: icd (HDN1F_15670), HDN1F_20390.
10. Isocitrate <=> cis-Aconitate. Isocitrate <=> cis-Aconitate + H2O (R01900, EC 4.2.1.3). Catalysed by aconitate hydratase: acnA (HDN1F_07800); aconitate hydratase 2 / 2-methylisocitrate dehydratase: acnB (HDN1F_16460).
11. cis-Aconitate <=> Citrate. Citrate <=> cis-Aconitate + H2O (R01325, EC 4.2.1.3). Catalysed by aconitate hydratase: acnA; aconitate hydratase 2 / 2-methylisocitrate dehydratase: acnB.
12. Citrate <=> (3S)-Citryl-CoA. Reaction R01322. No gene is listed for this step.
13. (3S)-Citryl-CoA <=> Oxaloacetate + Acetyl-CoA. Reaction R00354. No gene is listed for this step.

[Reaction sequence 9 (genes listed for only part of it)]
1. beta-D-Glucose 6-phosphate <=> D-Glucono-1,5-lactone 6-phosphate. Reaction R02736 or R10907. No gene is listed for this step.
2. D-Glucono-1,5-lactone 6-phosphate <=> 6-Phospho-D-gluconate. Reaction R02035. No gene is listed for this step.
3. 6-Phospho-D-gluconate <=> D-Ribulose 5-phosphate. Reaction R01528 or R10221. No gene is listed for this step.
4. D-Ribulose 5-phosphate <=> D-Xylulose 5-phosphate. Reaction R01529 (rpe), as in step 4 of reaction sequence 2.
5. From the product of step 3: D-Ribulose 5-phosphate <=> D-Ribose 5-phosphate. Reaction R01056 (rpiA), as in step 5 of reaction sequence 2.
6. D-Ribose 5-phosphate + D-Xylulose 5-phosphate <=> Sedoheptulose 7-phosphate + D-Glyceraldehyde 3-phosphate. Reaction R01641 (tktA), as in step 3 of reaction sequence 2.
7. Sedoheptulose 7-phosphate + D-Glyceraldehyde 3-phosphate <=> D-Erythrose 4-phosphate + D-Fructose 6-phosphate. Reaction R08575 (tal), as in step 2 of reaction sequence 2.
8. D-Erythrose 4-phosphate + D-Xylulose 5-phosphate <=> D-Fructose 6-phosphate + D-Glyceraldehyde 3-phosphate. Reaction R01067 (tktA), as in step 1 of reaction sequence 2.
9. D-Fructose 6-phosphate <=> alpha-D-Glucose 6-phosphate. alpha-D-Glucose 6-phosphate <=> D-Fructose 6-phosphate (R13199, EC 5.3.1.9). Catalysed by glucose-6-phosphate isomerase: pgi (HDN1F_34670).
10. alpha-D-Glucose 6-phosphate <=> beta-D-Glucose 6-phosphate (R02739, EC 5.3.1.9). Catalysed by glucose-6-phosphate isomerase: pgi.

[Reaction sequence 10 (genes listed for only part of it)]
1. S,S-Dimethyl-beta-propiothetin <=> 3-(Methylthio)propanoate. Reaction R10333. No gene is listed for this step.
2. 3-(Methylthio)propanoate <=> 3-(Methylthio)propanoyl-CoA. ATP + 3-(Methylthio)propanoate + CoA <=> AMP + Diphosphate + 3-(Methylthio)propanoyl-CoA (R10820, EC 6.2.1.44). Catalysed by 3-(methylthio)propionyl---CoA ligase: HDN1F_11830.
3. 3-(Methylthio)propanoyl-CoA <=> 3-(Methylthio)acryloyl-CoA. 3-(Methylthio)propanoyl-CoA + Acceptor <=> 3-(Methylthio)acryloyl-CoA + Reduced acceptor (R11130, EC 1.3.99.41). Catalysed by 3-(methylsulfanyl)propanoyl-CoA dehydrogenase: HDN1F_14270, HDN1F_29160.
4. 3-(Methylthio)acryloyl-CoA <=> Methanethiol + Acetaldehyde. Reaction R10936. No gene is listed for this step.

[Further reactions]
Acetyl-CoA <=> Malonyl-CoA. ATP + Acetyl-CoA + HCO3- <=> ADP + Orthophosphate + Malonyl-CoA (R00742, EC 6.4.1.2). Catalysed by acetyl-CoA carboxylase, biotin carboxylase subunit: accC (HDN1F_26730); acetyl-CoA carboxylase carboxyl transferase subunit alpha: accA (HDN1F_28360); acetyl-CoA carboxylase carboxyl transferase subunit beta: accD (HDN1F_16300); acetyl-CoA carboxylase biotin carboxyl carrier protein: accB (HDN1F_26740).
3-Hydroxypropionyl-CoA <=> Propenoyl-CoA. 3-Hydroxypropionyl-CoA <=> Propenoyl-CoA + H2O (R03045, EC 4.2.1.17). Catalysed by 3-hydroxyacyl-CoA dehydrogenase / enoyl-CoA hydratase / 3-hydroxybutyryl-CoA epimerase: HDN1F_30400; 3-hydroxyacyl-CoA dehydrogenase / enoyl-CoA hydratase / 3-hydroxybutyryl-CoA epimerase / enoyl-CoA isomerase: fadB (HDN1F_10070).
(R)-Methylmalonyl-CoA <=> Succinyl-CoA (R00833, EC 5.4.99.2). Catalysed by methylmalonyl-CoA mutase: sbmB (HDN1F_34650).
L-erythro-3-Methylmalyl-CoA <=> 2-Methylfumaryl-CoA. L-erythro-3-Methylmalyl-CoA <=> 2-Methylfumaryl-CoA + H2O (R05076, EC 4.2.1.148). Catalysed by 2-methylfumaryl-CoA hydratase: maoC (HDN1F_16000).
Crotonoyl-CoA <=> (S)-3-Hydroxybutanoyl-CoA. (S)-3-Hydroxybutanoyl-CoA <=> Crotonoyl-CoA + H2O (R03026, EC 4.2.1.17). Catalysed by 3-hydroxyacyl-CoA dehydrogenase / enoyl-CoA hydratase / 3-hydroxybutyryl-CoA epimerase: HDN1F_30400; 3-hydroxyacyl-CoA dehydrogenase / enoyl-CoA hydratase / 3-hydroxybutyryl-CoA epimerase / enoyl-CoA isomerase: fadB.
(S)-3-Hydroxybutanoyl-CoA <=> Acetoacetyl-CoA. (S)-3-Hydroxybutanoyl-CoA + NAD+ <=> Acetoacetyl-CoA + NADH + H+ (R01975, EC 1.1.1.35). Catalysed by 3-hydroxyacyl-CoA dehydrogenase / enoyl-CoA hydratase / 3-hydroxybutyryl-CoA epimerase: HDN1F_30400; 3-hydroxyacyl-CoA dehydrogenase / enoyl-CoA hydratase / 3-hydroxybutyryl-CoA epimerase / enoyl-CoA isomerase: fadB.
Acetoacetyl-CoA <=> Acetyl-CoA. 2 Acetyl-CoA <=> CoA + Acetoacetyl-CoA (R00238, EC 2.3.1.16, 2.3.1.9). Catalysed by acetyl-CoA C-acetyltransferase: HDN1F_02510, HDN1F_09000, HDN1F_27460, HDN1F_30390, HDN1F_32080; acetyl-CoA acyltransferase: HDN1F_02510, HDN1F_27460, HDN1F_00460, fadA (HDN1F_10080).
2-Hydroxy-2,4-pentadienoate <=> 4-Hydroxy-2-oxopentanoate. 2-Hydroxy-2,4-pentadienoate + H2O <=> 4-Hydroxy-2-oxopentanoate (R02601, EC 4.2.1.80). Catalysed by 2-oxopent-4-enoate/cis-2-oxohex-4-enoate hydratase: tesE (HDN1F_27090).
4-Hydroxy-2-oxopentanoate <=> Pyruvate + Acetaldehyde. Acetaldehyde + Pyruvate <=> 4-Hydroxy-2-oxopentanoate (R00750, EC 4.1.3.39). Catalysed by 4-hydroxy-2-oxovalerate/4-hydroxy-2-oxohexanoate aldolase: tesG (HDN1F_27070).
Acetaldehyde <=> Acetyl-CoA. Acetaldehyde + CoA + NAD+ <=> Acetyl-CoA + NADH + H+ (R00228, EC 1.2.1.10). Catalysed by acetaldehyde/propanal dehydrogenase: aphF (HDN1F_27080).
2-Hydroxy-cis-hex-2,4-dienoate <=> 4-Hydroxy-2-oxohexanoic acid. 2-Hydroxy-cis-hex-2,4-dienoate + H2O <=> 4-Hydroxy-2-oxohexanoic acid (R05864, EC 4.2.1.132). Catalysed by 2-oxopent-4-enoate/cis-2-oxohex-4-enoate hydratase: tesE.
4-Hydroxy-2-oxohexanoic acid <=> Pyruvate + Propanal. Propanal + Pyruvate <=> 4-Hydroxy-2-oxohexanoic acid (R05298, EC 4.1.3.43). Catalysed by 4-hydroxy-2-oxovalerate/4-hydroxy-2-oxohexanoate aldolase: tesG.
Propanal <=> Propanoyl-CoA. Propanal + NAD+ + CoA <=> Propanoyl-CoA + NADH + H+ (R09097, EC 1.2.1.87). Catalysed by acetaldehyde/propanal dehydrogenase: aphF.
(R)-3-Hydroxybutanoyl-CoA <=> Crotonoyl-CoA. (R)-3-Hydroxybutanoyl-CoA <=> Crotonoyl-CoA + H2O (R03027, EC 4.2.1.55). Catalysed by 3-hydroxybutyryl-CoA dehydratase: HDN1F_33700.
(2R)-Ethylmalonyl-CoA <=> (2S)-Methylsuccinyl-CoA (R09292, EC 5.4.99.63). Catalysed by ethylmalonyl-CoA mutase: smbA (HDN1F_15990).
(2S)-Methylsuccinyl-CoA <=> 2-Methylfumaryl-CoA. (2S)-Methylsuccinyl-CoA + Electron-transferring flavoprotein <=> 2-Methylfumaryl-CoA + Reduced electron-transferring flavoprotein (R09293, EC 1.3.8.12). Catalysed by (2S)-methylsuccinyl-CoA dehydrogenase: HDN1F_16010.
Oxaloacetate + Acetyl-CoA <=> Citrate. Citrate + CoA <=> Acetyl-CoA + H2O + Oxaloacetate (R00351, EC 2.3.3.1). Catalysed by citrate synthase: gltA (HDN1F_15580).
Isocitrate <=> Oxalosuccinate. Isocitrate + NADP+ <=> Oxalosuccinate + NADPH + H+ (R01899, EC 1.1.1.42). Catalysed by isocitrate dehydrogenase: icd, HDN1F_20390.
Oxalosuccinate <=> 2-Oxoglutarate. Oxalosuccinate <=> 2-Oxoglutarate + CO2 (R00268, EC 1.1.1.42). Catalysed by isocitrate dehydrogenase: icd, HDN1F_20390.
2-Oxoglutarate <=> L-Glutamate. L-Glutamate + NADP+ + H2O <=> 2-Oxoglutarate + Ammonia + NADPH + H+ (R00248, EC 1.4.1.13, 1.4.1.4). Catalysed by glutamate dehydrogenase (NADP+): gdhA (HDN1F_09290); glutamate synthase (NADPH) large chain: glsI (HDN1F_30710); glutamate synthase (NADPH) small chain: gltD (HDN1F_30700).
5-Oxopentanoate <=> Glutarate. 5-Oxopentanoate + NAD+ + H2O <=> Glutarate + NADH + H+ (R02401, EC 1.2.1.20). Catalysed by succinate-semialdehyde dehydrogenase / glutarate-semialdehyde dehydrogenase: gabD (HDN1F_25790).
Glutaryl-CoA <=> Crotonoyl-CoA. Glutaryl-CoA + Electron-transferring flavoprotein <=> Crotonoyl-CoA + Reduced electron-transferring flavoprotein + CO2 (R02488, EC 1.3.8.6). Catalysed by glutaryl-CoA dehydrogenase: gcdH (HDN1F_31870).
L-2-Aminoadipate 6-semialdehyde <=> L-2-Aminoadipate (R13037). Catalysed by L-aminoadipate-semialdehyde dehydrogenase: HDN1F_32000.
Glycine <=> L-Serine. 5,10-Methylenetetrahydrofolate + Glycine + H2O <=> Tetrahydrofolate + L-Serine (R00945, EC 2.1.2.1). Catalysed by glycine hydroxymethyltransferase: glyA (HDN1F_25330).
Hydroxypyruvate <=> D-Glycerate. D-Glycerate + NAD+ <=> Hydroxypyruvate + NADH + H+ (R01388, EC 1.1.1.29). Catalysed by glycerate dehydrogenase: HDN1F_14010.
2-Phospho-D-glycerate <=> Phosphoenolpyruvate. 2-Phospho-D-glycerate <=> Phosphoenolpyruvate + H2O (R00658, EC 4.2.1.11). Catalysed by enolase 1/2/3: eno (HDN1F_28590).
trans-Cinnamate <=> cis-3-(3-Carboxyethenyl)-3,5-cyclohexadiene-1,2-diol. trans-Cinnamate + Oxygen + NADH + H+ <=> cis-3-(3-Carboxyethenyl)-3,5-cyclohexadiene-1,2-diol + NAD+ (R06783, EC 1.14.12.19). Catalysed by 3-phenylpropionate/trans-cinnamate dioxygenase ferredoxin reductase component: HDN1F_17570, HDN1F_19700.
Phenylacetyl-CoA <=> 2-(1,2-Epoxy-1,2-dihydrophenyl)acetyl-CoA. Phenylacetyl-CoA + Oxygen + NADPH + H+ <=> 2-(1,2-Epoxy-1,2-dihydrophenyl)acetyl-CoA + H2O + NADP+ (R09838, EC 1.14.13.149). Catalysed by ring-1,2-phenylacetyl-CoA epoxidase subunit PaaE: HDN1F_09220.
5-Carboxy-2-pentenoyl-CoA <=> (3S)-3-Hydroxyadipyl-CoA. 5-Carboxy-2-pentenoyl-CoA + H2O <=> (3S)-3-Hydroxyadipyl-CoA (R06942, EC 4.2.1.17). Catalysed by 3-hydroxyacyl-CoA dehydrogenase / enoyl-CoA hydratase / 3-hydroxybutyryl-CoA epimerase: HDN1F_30400; 3-hydroxyacyl-CoA dehydrogenase / enoyl-CoA hydratase / 3-hydroxybutyryl-CoA epimerase / enoyl-CoA isomerase: fadB.
(3S)-3-Hydroxyadipyl-CoA <=> 3-Oxoadipyl-CoA. (3S)-3-Hydroxyadipyl-CoA + NAD+ <=> 3-Oxoadipyl-CoA + NADH + H+ (R06941, EC 1.1.1.35). Catalysed by 3-hydroxyacyl-CoA dehydrogenase / enoyl-CoA hydratase / 3-hydroxybutyryl-CoA epimerase: HDN1F_30400; 3-hydroxyacyl-CoA dehydrogenase / enoyl-CoA hydratase / 3-hydroxybutyryl-CoA epimerase / enoyl-CoA isomerase: fadB.
3-Oxoadipyl-CoA <=> Succinyl-CoA. Succinyl-CoA + Acetyl-CoA <=> CoA + 3-Oxoadipyl-CoA (R00829, EC 2.3.1.16). Catalysed by acetyl-CoA acyltransferase: HDN1F_02510, HDN1F_27460, HDN1F_00460, fadA.
Acetate <=> Acetyl-CoA. ATP + Acetate + CoA <=> AMP + Diphosphate + Acetyl-CoA (R00235, EC 6.2.1.1). Catalysed by acetyl-CoA synthetase: acsA (HDN1F_19980).
10-Formyltetrahydrofolate <=> 5,10-Methenyltetrahydrofolate. 5,10-Methenyltetrahydrofolate + H2O <=> 10-Formyltetrahydrofolate + H+ (R01655, EC 3.5.4.9). Catalysed by methylenetetrahydrofolate dehydrogenase (NADP+) / methenyltetrahydrofolate cyclohydrolase: folD (HDN1F_16510).
5,10-Methenyltetrahydrofolate <=> 5,10-Methylenetetrahydrofolate. 5,10-Methylenetetrahydrofolate + NADP+ <=> 5,10-Methenyltetrahydrofolate + NADPH (R01220, EC 1.5.1.5). Catalysed by methylenetetrahydrofolate dehydrogenase (NADP+) / methenyltetrahydrofolate cyclohydrolase: folD.
5,10-Methylenetetrahydrofolate <=> 5-Methyltetrahydrofolate. 5-Methyltetrahydrofolate + NAD+ <=> 5,10-Methylenetetrahydrofolate + NADH + H+ (R07168, EC 1.5.1.54). Catalysed by methylenetetrahydrofolate reductase (NADH): metF (HDN1F_36500).
(2R)-3-Sulfolactate <=> 3-Sulfopyruvate. (2R)-3-Sulfolactate + NAD+ <=> 3-Sulfopyruvate + NADH + H+ (R07136, EC 1.1.1.37). Catalysed by malate dehydrogenase: HDN1F_34290.
3-Oxopropanoate <=> Acetyl-CoA. 3-Oxopropanoate + CoA + NAD+ <=> Acetyl-CoA + CO2 + NADH + H+ (R00705, EC 1.2.1.18, 1.2.1.27). Catalysed by malonate-semialdehyde dehydrogenase (acetylating) / methylmalonate-semialdehyde dehydrogenase: mmsA (HDN1F_22560).
3-Oxopropanoate <=> Acetyl-CoA. 3-Oxopropanoate + CoA + NADP+ <=> Acetyl-CoA + CO2 + NADPH + H+ (R00706, EC 1.2.1.18). Catalysed by malonate-semialdehyde dehydrogenase (acetylating) / methylmalonate-semialdehyde dehydrogenase: mmsA.
Oxaloacetate <=> Phosphoenolpyruvate. ATP + Oxaloacetate <=> ADP + Phosphoenolpyruvate + CO2 (R00341, EC 4.1.1.49). Catalysed by phosphoenolpyruvate carboxykinase (ATP): pckA (HDN1F_18980).
(S)-Malate <=> Pyruvate + CO2. (S)-Malate + NADP+ <=> Pyruvate + CO2 + NADPH + H+ (R00216, EC 1.1.1.40). Catalysed by malate dehydrogenase (oxaloacetate-decarboxylating)(NADP+): HDN1F_20620.
Nitrite <=> Ammonia. Ammonia + 3 NADP+ + 2 H2O <=> Nitrite + 3 NADPH + 3 H+ (R00789, EC 1.7.1.4). Catalysed by nitrite reductase [NAD(P)H] large subunit: nirB2.
Thiosulfate <=> Tetrathionate. 2 Thiosulfate + 2 Ferricytochrome c <=> Tetrathionate + 2 Ferrocytochrome c (R00029, EC 1.8.2.2). Catalysed by thiosulfate dehydrogenase: HDN1F_24960.
(Z)-But-2-ene-1,2,3-tricarboxylate <=> (2S,3R)-3-Hydroxybutane-1,2,3-tricarboxylate. (2S,3R)-3-Hydroxybutane-1,2,3-tricarboxylate <=> (Z)-But-2-ene-1,2,3-tricarboxylate + H2O (R04425, EC 4.2.1.99). Catalysed by aconitate hydratase 2 / 2-methylisocitrate dehydratase: acnB; aconitate hydratase A / 2-methylisocitrate dehydratase: acnA.
Acetaldehyde <=> Acetate. Acetaldehyde + NAD+ + H2O <=> Acetate + NADH + H+ (R00710, EC 1.2.1.3). Catalysed by aldehyde dehydrogenase (NAD+): HDN1F_26850.
Glycolate <=> Glyoxylate. Glycolate + NAD+ <=> Glyoxylate + NADH + H+ (R00717, EC 1.1.1.29). Catalysed by glycerate dehydrogenase: HDN1F_14010.
(S)-Malate <=> Glyoxylate. (S)-Malate + CoA <=> Acetyl-CoA + H2O + Glyoxylate (R00472, EC 2.3.3.9). Catalysed by malate synthase: glcB (HDN1F_34380).
Pyruvate <=> Phosphoenolpyruvate. ATP + Pyruvate <=> ADP + Phosphoenolpyruvate (R00200, EC 2.7.1.40). Catalysed by pyruvate kinase: pykA (HDN1F_15030).
Pyruvate <=> Acetyl-CoA. Pyruvate + CoA + NAD+ <=> Acetyl-CoA + CO2 + NADH + H+ (R00209, EC 1.2.1.104). Catalysed by pyruvate dehydrogenase E1 component: aceE (HDN1F_07690); dihydrolipoyl dehydrogenase: lpdG (HDN1F_15620); pyruvate dehydrogenase E2 component (dihydrolipoyllysine-residue acetyltransferase): aceF (HDN1F_07700).
Succinate semialdehyde <=> Succinate. Succinate semialdehyde + NAD+ + H2O <=> Succinate + NADH + H+ (R00713, EC 1.2.1.16). Catalysed by succinate-semialdehyde dehydrogenase / glutarate-semialdehyde dehydrogenase: gabD.
Succinate semialdehyde <=> Succinate. Succinate semialdehyde + NADP+ + H2O <=> Succinate + NADPH + H+ (R00714, EC 1.2.1.16, 1.2.1.79). Catalysed by succinate-semialdehyde dehydrogenase / glutarate-semialdehyde dehydrogenase: gabD.
L-Glutamate <=> L-Glutamine. 2 L-Glutamate + NADP+ <=> L-Glutamine + 2-Oxoglutarate + NADPH + H+ (R00114, EC 1.4.1.13). Catalysed by glutamate synthase (NADPH) large chain: glsI; glutamate synthase (NADPH) small chain: gltD.
L-Glutamate <=> 2-Oxoglutarate. L-Glutamate + NAD+ + H2O <=> 2-Oxoglutarate + Ammonia + NADH + H+ (R00243, EC 1.4.1.2). Catalysed by glutamate dehydrogenase: gdh (HDN1F_30670).

This pathway is Microbial metabolism in diverse environments - Gamma proteobacterium HdN1.
KEGG pathway gpb01120
Class: Pathway map
